A KEGG organism pathway
Organism: Streptococcus pyogenes MGAS10394 (serotype M6) (Prokaryotes > Bacteria > Bacilli > Streptococcus)
Derived from the reference map by orthology, which does not show that the pathway is active here.

## Reactions
  D-Fructose 6-phosphate <=> D-Mannose 6-phosphate. D-Mannose 6-phosphate <=> D-Fructose 6-phosphate (R00772, EC 5.3.1.8). Catalysed by mannose-6-phosphate isomerase: M6_Spy1528.
  D-Fructose => D-Fructose 6-phosphate. ATP + D-Fructose <=> ADP + D-Fructose 6-phosphate (R00760, EC 2.7.1.4). Catalysed by fructokinase: M6_Spy1529.
  D-Fructose 6-phosphate => D-Fructose 1,6-bisphosphate. ATP + D-Fructose 6-phosphate <=> ADP + D-Fructose 1,6-bisphosphate (R00756, EC 2.7.1.11). Catalysed by 6-phosphofructokinase 1: M6_Spy0976.
  D-Fructose 1,6-bisphosphate <=> D-Glyceraldehyde 3-phosphate. D-Fructose 1,6-bisphosphate <=> Glycerone phosphate + D-Glyceraldehyde 3-phosphate (R01068, EC 4.1.2.13). Catalysed by fructose-bisphosphate aldolase, class II: M6_Spy1616.
  D-Glyceraldehyde 3-phosphate <=> Glycerone phosphate (R01015, EC 5.3.1.1). Catalysed by triosephosphate isomerase (TIM): M6_Spy0530.
  D-Fructose 1-phosphate <=> Glycerone phosphate + D-Glyceraldehyde (R02568, EC 4.1.2.13). Catalysed by fructose-bisphosphate aldolase, class II: M6_Spy1616.
  D-Fructose 1-phosphate => D-Fructose 1,6-bisphosphate. ATP + D-Fructose 1-phosphate <=> ADP + D-Fructose 1,6-bisphosphate (R13203, EC 2.7.1.56). Catalysed by 1-phosphofructokinase: M6_Spy0680.
  D-Fructose => D-Fructose 1-phosphate. Protein N(pi)-phospho-L-histidine + D-Fructose <=> Protein histidine + D-Fructose 1-phosphate (R03232, EC 2.7.1.202). Catalysed by fructose PTS system EIIA component: M6_Spy0681.
  D-Mannose => D-Mannose 6-phosphate. Protein N(pi)-phospho-L-histidine + D-Mannose <=> Protein histidine + D-Mannose 6-phosphate (R02630, EC 2.7.1.191). Catalysed by mannose PTS system EIIA component: M6_Spy0800, M6_Spy1473; mannose PTS system EIIC component: M6_Spy1474; mannose PTS system EIID component: M6_Spy1475, M6_Spy0803.
  Mannitol => D-Mannitol 1-phosphate. Protein N(pi)-phospho-L-histidine + Mannitol <=> Protein histidine + D-Mannitol 1-phosphate (R02704, EC 2.7.1.197). Catalysed by mannitol PTS system EIICBA or EIICB component: M6_Spy0971.

Name of this pathway: Fructose and mannose metabolism - Streptococcus pyogenes MGAS10394 (serotype M6)
KEGG pathway spa00051
Class: Metabolism > Carbohydrate metabolism
